KBase model GCF_000648515.1: Fatty acid biosynthesis
Organism: Citrobacter freundii CFNIH1
29 reactions and 11 genes.
The model file names no subsystems; reactions are grouped by the subsystem or pathway that their identifiers have in BiGG, VMH, KEGG or MetaCyc, so a group may be only a fragment of its pathway.

1. biotin-carboxyl-carrier-protein:carbon-dioxide ligase (ADP-forming), EC 6.3.4.14
   ATP + H2CO3 + Holo-[carboxylase] <=> ADP + Phosphate + H+ + Carboxybiotin-carboxyl-carrier protein  (cytosol)
   Genes: CFNIH1_RS03440 and CFNIH1_RS07370 and CFNIH1_RS03445

2. Dodecanoyl-[acyl-carrier protein]:malonyl-CoA C-acyltransferase(decarboxylating, oxoacyl- and enoyl-reducing), EC 1.3.1.9, 2.3.1.86
   NADH + 2 H+ + (2E)-Dodecenoyl-[acp] => NAD + Dodecanoyl-ACP  (cytosol)
   Genes: CFNIH1_RS18520

3. dodecanoyl-[acyl-carrier-protein]:malonyl-[acyl-carrier-protein] C-acyltransferase (decarboxylating), EC 2.3.1.179, 2.3.1.180, 2.3.1.41
   Dodecanoyl-ACP + Malonyl-acyl-carrierprotein- => CO2 + 3-oxotetradecanoyl-acp + ACP  (cytosol)
   Genes: (CFNIH1_RS15235 and CFNIH1_RS15255) or CFNIH1_RS22805

4. (3R)-3-Hydroxytetradecanoyl-[acyl-carrier-protein]:NADP+ oxidoreductase, EC 1.1.1.100, 2.3.1.85, 2.3.1.86
   NADP + HMA <=> NADPH + 3-oxotetradecanoyl-acp  (cytosol)
   Genes: CFNIH1_RS15245

5. [Acyl-carrier-protein] acetyltransferase
   CoA + H+ + hexadecanoyl-acp <=> Palmitoyl-CoA + ACP  (cytosol)
   Genes: CFNIH1_RS04395 and CFNIH1_RS15240

6. Malonyl-CoA:[acyl-carrier-protein] S-malonyltransferase, EC 2.3.1.39, 2.3.1.85, 2.3.1.86
   H+ + Malonyl-CoA + ACP <=> CoA + Malonyl-acyl-carrierprotein-  (cytosol)
   Genes: CFNIH1_RS04395 and CFNIH1_RS15240

7. butyryl-[acyl-carrier protein]:malonyl-[acyl-carrier-protein] C-acyltransferase (decarboxylating), EC 2.3.1.179, 2.3.1.180, 2.3.1.41
   Butyryl-ACP + Malonyl-acyl-carrierprotein- => CO2 + 3-Oxohexanoyl-[acp] + ACP  (cytosol)
   Genes: (CFNIH1_RS15235 and CFNIH1_RS15255) or CFNIH1_RS22805

8. (3R)-3-Hydroxyhexanoyl-[acyl-carrier-protein]:NADP+ oxidoreductase, EC 1.1.1.100, 2.3.1.85, 2.3.1.86
   NADP + D-3-Hydroxyhexanoyl-[acp] <=> NADPH + 3-Oxohexanoyl-[acp]  (cytosol)
   Genes: CFNIH1_RS15245

9. acetyl-CoA:[acyl-carrier-protein] S-acetyltransferase, EC 2.3.1.179, 2.3.1.180, 2.3.1.38
   Acetyl-CoA + ACP <=> CoA + Acetyl-ACP  (cytosol)
   Genes: CFNIH1_RS15235 and CFNIH1_RS15255

10. Acyl-[acyl-carrier-protein]:malonyl-[acyl-carrier-protein] C-acyltransferase (decarboxylating), EC 2.3.1.179, 2.3.1.180, 2.3.1.41
   Malonyl-acyl-carrierprotein- + Acetyl-ACP => CO2 + Acetoacetyl-ACP + ACP  (cytosol)
   Genes: (CFNIH1_RS15235 and CFNIH1_RS15255) or CFNIH1_RS22805

11. (3R)-3-Hydroxybutanoyl-[acyl-carrier protein]:NADP+ oxidoreductase, EC 1.1.1.100, 2.3.1.85, 2.3.1.86
   NADP + (R)-3-Hydroxybutanoyl-[acyl-carrier protein] <=> NADPH + Acetoacetyl-ACP  (cytosol)
   Genes: CFNIH1_RS15245

12. fatty-acyl-ACP synthase (n-C14:0ACP), mitochondrial
   H2O + 2 NADP + CO2 + Myristoyl-ACP + ACP => 2 NADPH + 2 H+ + Dodecanoyl-ACP + Malonyl-acyl-carrierprotein-  (cytosol)

13. hexanoyl-[acyl-carrier protein]:malonyl-[acyl-carrier-protein] C-acyltransferase (decarboxylating), EC 2.3.1.179, 2.3.1.180, 2.3.1.41
   H+ + Hexanoyl-ACP + Malonyl-acyl-carrierprotein- => CO2 + 3-oxooctanoyl-acp + ACP  (cytosol)
   Genes: (CFNIH1_RS15235 and CFNIH1_RS15255) or CFNIH1_RS22805

14. (3R)-3-Hydroxyoctanoyl-[acyl-carrier-protein]:NADP+ oxidoreductase, EC 1.1.1.100, 2.3.1.85, 2.3.1.86
   NADP + (R)-3-Hydroxyoctanoyl-[acyl-carrier protein] <=> NADPH + H+ + 3-oxooctanoyl-acp  (cytosol)
   Genes: CFNIH1_RS15245

15. Decanoyl-[acyl-carrier protein]:malonyl-[acyl-carrier-protein] C-acyltransferase (decarboxylating), EC 2.3.1.179, 2.3.1.180, 2.3.1.41
   Decanoyl-ACP + Malonyl-acyl-carrierprotein- => CO2 + 3-oxododecanoyl-acp + ACP  (cytosol)
   Genes: (CFNIH1_RS15235 and CFNIH1_RS15255) or CFNIH1_RS22805

16. (3R)-3-Hydroxydodecanoyl-[acyl-carrier-protein]:NADP+ oxidoreductase, EC 1.1.1.100, 2.3.1.85, 2.3.1.86
   NADP + D-3-Hydroxydodecanoyl-[acp] <=> NADPH + 3-oxododecanoyl-acp  (cytosol)
   Genes: CFNIH1_RS15245

17. Tetradecanoyl-[acyl-carrier protein]:malonyl-[acyl-carrier-protein] C-acyltransferase (decarboxylating), EC 2.3.1.179, 2.3.1.180, 2.3.1.41
   Myristoyl-ACP + Malonyl-acyl-carrierprotein- => CO2 + 3-oxohexadecanoyl-acp + ACP  (cytosol)
   Genes: (CFNIH1_RS15235 and CFNIH1_RS15255) or CFNIH1_RS22805

18. (3R)-3-Hydroxypalmitoyl-[acyl-carrier-protein]:NADP+ oxidoreductase, EC 1.1.1.100, 2.3.1.85, 2.3.1.86
   NADP + R-3-hydroxypalmitoyl-acyl-carrierprotein- <=> NADPH + 3-oxohexadecanoyl-acp  (cytosol)
   Genes: CFNIH1_RS15245

19. Octanoyl-[acyl-carrier protein]:malonyl-[acyl-carrier-protein] C-acyltransferase (decarboxylating), EC 2.3.1.179, 2.3.1.180, 2.3.1.41
   Octanoyl-ACP + Malonyl-acyl-carrierprotein- => CO2 + 3-oxodecanoyl-acp + ACP  (cytosol)
   Genes: (CFNIH1_RS15235 and CFNIH1_RS15255) or CFNIH1_RS22805

20. (3R)-3-Hydroxydecanoyl-[acyl-carrier-protein]:NADP+ oxidoreductase, EC 1.1.1.100, 2.3.1.85, 2.3.1.86
   NADP + (R)-3-Hydroxydecanoyl-[acyl-carrier protein] <=> NADPH + H+ + 3-oxodecanoyl-acp  (cytosol)
   Genes: CFNIH1_RS15245

21. Decanoyl-[acyl-carrier protein]:malonyl-CoA C-acyltransferase(decarboxylating, oxoacyl- and enoyl-reducing), EC 1.3.1.9, 2.3.1.86
   NADH + 2 H+ + (2E)-Decenoyl-[acp] => NAD + Decanoyl-ACP  (cytosol)
   Genes: CFNIH1_RS18520

22. Butyryl-[acyl-carrier protein]:malonyl-CoA C-acyltransferase(decarboxylating, oxoacyl- and enoyl-reducing), EC 1.3.1.9, 2.3.1.86
   NADH + 2 H+ + But-2-enoyl-[acyl-carrier protein] => NAD + Butyryl-ACP  (cytosol)
   Genes: CFNIH1_RS18520

23. rxn07579, EC 1.3.1.-, 1.3.1.9
   NADH + H+ + (2E)-Octadecenoyl-[acp] <=> NAD + Stearoyl-[acyl-carrier protein]  (cytosol)
   Genes: CFNIH1_RS18520

24. fatty-acid--CoA ligase (hexadecenoate), peroxisomal
   ATP + CoA + hexadecenoate => PPi + AMP + Hexadecenoyl-CoA  (cytosol)
   Genes: CFNIH1_RS19540

25. Octanoyl-[acyl-carrier protein]:malonyl-CoA C-acyltransferase(decarboxylating, oxoacyl- and enoyl-reducing), EC 1.3.1.9, 2.3.1.86
   NADH + H+ + (2E)-Octenoyl-[acp] => NAD + Octanoyl-ACP  (cytosol)
   Genes: CFNIH1_RS18520

26. Palmitate:CoA ligase (AMP-forming), EC 6.2.1.3
   ATP + CoA + Palmitate => PPi + AMP + H+ + Palmitoyl-CoA  (cytosol)
   Genes: CFNIH1_RS19540

27. Hexadecanoyl-[acyl-carrier protein]:malonyl-CoA C-acyltransferase(decarboxylating, oxoacyl- and enoyl-reducing), EC 1.3.1.9, 2.3.1.86
   NADH + H+ + (2E)-Hexadecenoyl-[acp] => NAD + hexadecanoyl-acp  (cytosol)
   Genes: CFNIH1_RS18520

28. Tetradecanoyl-[acyl-carrier protein]:malonyl-CoA C-acyltransferase(decarboxylating, oxoacyl- and enoyl-reducing), EC 1.3.1.9, 2.3.1.86
   NADH + 2 H+ + (2E)-Tetradecenoyl-[acp] => NAD + Myristoyl-ACP  (cytosol)
   Genes: CFNIH1_RS18520

29. Hexanoyl-[acyl-carrier protein]:malonyl-CoA C-acyltransferase(decarboxylating, oxoacyl- and enoyl-reducing), EC 1.3.1.9, 2.3.1.86
   NADH + H+ + (2E)-Hexenoyl-[acp] => NAD + Hexanoyl-ACP  (cytosol)
   Genes: CFNIH1_RS18520